One subsystem of AGORA2 Escherichia coli 5 2239, a genome-scale metabolic model of Escherichia coli 5 2239, version 2.01: 29 reactions and 32 genes.

reaction | equation | compartment | EC | gene rule | PMID
4-amino-4-deoxychorismate synthase | chorismate + L-glutamine -> 4-amino-4-deoxychorismate + L-glutamate | cytosol | 2.6.1.85 | 1005452.3.2633_22.peg or 1005452.3.4265_21.peg | -
4-aminobenzoate synthase | 4-amino-4-deoxychorismate -> 4-Aminobenzoate + H+ + Pyruvate | cytosol | 4.1.3.38 | 1005452.3.1723.peg | -
dihydropteroate synthase | 2-Amino-4-hydroxy-6-hydroxymethyl-7,8-dihydropteridine + 4-Aminobenzoate -> Dihydropteroate + H2O | cytosol | 2.5.1.15 | (BD27_RS21585 or WP_000764731.1) or WP_000445231.1 | -
dihydrofolate synthase | ATP + Dihydropteroate + L-glutamate -> ADP + 7,8-Dihydrofolate + H+ + phosphate | cytosol | 6.3.2.12 | 1005452.3.3209_11_19.peg | -
dihydrofolate reductase | 7,8-Dihydrofolate + NADP+ <-> Folate + NADPH | cytosol | 1.5.1.3 | BD27_RS13105 or (BD27_RS01590 or WP_000624372.1) | -
Dihydrofolate Reductase | 7,8-Dihydrofolate + H+ + NADPH <-> NADP+ + 5,6,7,8-Tetrahydrofolate | cytosol | 1.5.1.3 | 1005452.3.301_12.peg | -
5-Formyltetrahydrofolate:L-glutamate N-formiminotransferase | 5-formyltetrahydrofolate(2-) + L-glutamate <-> H+ + N-Formyl-L-glutamate + 5,6,7,8-Tetrahydrofolate | cytosol | - | WP_000004459.1 or BD27_RS22095 | -
TetrahydrofolateL-glutamate gamma-ligase (ADP-forming) | ATP + L-glutamate + 5,6,7,8-Tetrahydrofolate -> ADP + H+ + phosphate + Tetrahydrofolyl-[Glu](2) | cytosol | 6.3.2.17 | 1005452.3.3209_11_19.peg | -
Glutamate formiminotransferase (EC 2.1.2.5) @ Glutamate formyltransferase | 5-Formiminotetrahydrofolate + L-glutamate <-> N-Formimidoyl-L-glutamate + H+ + 5,6,7,8-Tetrahydrofolate | cytosol | 2.1.2.5 | WP_000004459.1 or BD27_RS22095 | -
Glycine Cleavage System | Glycine + NAD+ + 5,6,7,8-Tetrahydrofolate -> CO2 + 5,10-Methylenetetrahydrofolate + NADH + Ammonium | cytosol | 2.1.2.10 | BD27_RS18030 or WP_001028610.1 | -
methylenetetrahydrofolate reductase NADPH2 | 5-Methyltetrahydrofolate + NADP+ <-> 2 H+ + 5,10-Methylenetetrahydrofolate + NADPH | cytosol | 1.5.1.20 | BD27_RS25950 or WP_001008791.1 | -
Methylenetetrahydrofolate Dehydrogenase (NADP) | 5,10-Methylenetetrahydrofolate + NADP+ <-> 5,10-Methenyltetrahydrofolate + NADPH | cytosol | 1.5.1.5 | BD27_RS04625 and BD27_RS04625 | -
aminomethyltransferase | 5-formyltetrahydrofolate(2-) + H+ <-> H2O + 5,10-Methenyltetrahydrofolate | cytosol | - | WP_001028610.1 or BD27_RS18030 | -
Methenyltetrahydrofolate Cyclohydrolase | H2O + 5,10-Methenyltetrahydrofolate <-> 10-Formyltetrahydrofolate + H+ | cytosol | 3.5.4.9 | BD27_RS04625 and BD27_RS04625 | -
Folylpolyglutamate Synthetase (10Fthf) | 10-Formyltetrahydrofolate + ATP + 4 L-glutamate -> 10-formyltetrahydrofolate-[Glu](5) + ADP + 3 H2O + H+ + phosphate | cytosol | 6.3.2.17 | BD27_RS17135 and BD27_RS17135 | -
formyltetrahydrofolate deformylase | 10-Formyltetrahydrofolate + H2O -> Formate + H+ + 5,6,7,8-Tetrahydrofolate | cytosol | 3.5.1.10 | WP_000555853.1 or BD27_RS10370 | -
rxn03005 | N2-Formyl-N1-(5-phospho-D-ribosyl)glycinamide + 2 H+ + 5,6,7,8-Tetrahydrofolate <-> N1-(5-Phospho-D-ribosyl)glycinamide + H2O + 5,10-Methenyltetrahydrofolate | cytosol | - | WP_001028610.1 or BD27_RS18030 | -
dihydropteroate synthase | 2-Amino-4-hydroxy-6-hydroxymethyl-7,8-dihydropteridine diphosphate + 4-Aminobenzoate -> Dihydropteroate + Diphosphate | cytosol | 2.5.1.15 | 1005452.3.4107.peg | -
alkaline phosphatase (Dihydroneopterin) | 7,8-dihydroneopterin 3-triphosphate(4-) + 3 H2O -> Dihydroneopterin + 2 H+ + 3 phosphate | cytosol | 3.1.3.1 | WP_001301493.1 or BD27_RS03820 | -
dihydroneopterin aldolase | Dihydroneopterin -> 2-Amino-4-hydroxy-6-hydroxymethyl-7,8-dihydropteridine + glycolaldehyde | cytosol | 4.1.2.25 | 1005452.3.3984_7.peg | -
2-amino-4-hydroxy-6-hydroxymethyldihydropteridine diphosphokinase | 2-Amino-4-hydroxy-6-hydroxymethyl-7,8-dihydropteridine + ATP -> 2-Amino-4-hydroxy-6-hydroxymethyl-7,8-dihydropteridine diphosphate + AMP + H+ | cytosol | 2.7.6.3 | 1005452.3.397.peg | -
Meso-diaminopimelate D-dehydrogenase | meso-2,6-Diaminoheptanedioate + H2O + NADP+ <-> H+ + L-2-Amino-6-oxopimelate + NADPH + Ammonium | cytosol | 1.4.1.16 | 1005452.3.3730.peg | -
Dihydroneopterin triphosphate pyrophosphatase | 7,8-dihydroneopterin 3-triphosphate(4-) + H2O -> Dihydroneopterin monophosphate + H+ + Diphosphate | cytosol | 3.6.1.- | - | -
Dihydroneopterin monophosphate dephosphorylase | Dihydroneopterin monophosphate + H2O -> Dihydroneopterin + phosphate | cytosol | 3.6.1.- | - | -
5-Formethyltetrahydrofolate Cyclo-Ligase | 5-formyltetrahydrofolate(2-) + ATP -> ADP + 5,10-Methenyltetrahydrofolate + phosphate | cytosol | 6.3.3.2 | WP_000192748.1 or BD27_RS20185 | -
GTP 7, 8-8, 9-Dihydrolase | GTP + H2O -> Formamidopyrimidine nucleoside triphosphate | cytosol | 3.5.4.16 | BD27_RS16325 or (BD27_RS24450 or WP_001065705.1) | -
Formamidopyrimidine Nucleoside Triphosphate 7, 8-8, 9-Dihydrolase | Formamidopyrimidine nucleoside triphosphate + H2O -> 2,5-Diaminopyrimidine nucleoside triphosphate + Formate + H+ | cytosol | 3.5.4.16 | BD27_RS16325 or (BD27_RS24450 or WP_001065705.1) | -
GTP 7, 8-8, 9-Dihydrolase | 2,5-Diaminopyrimidine nucleoside triphosphate -> 2,5-Diamino-6-(5-triphosphoryl-3,4-trihydroxy-2-oxopentyl)- amino-4-oxopyrimidine | cytosol | 3.5.4.16 | BD27_RS16325 or (WP_001065705.1 or BD27_RS24450) | -
2-Amino-4-Hydroxy-6- (Erythro-1, 2, 3-Trihydroxypropyl) Dihydropteridine Triphosphate 7, 8-8, 9-Dihydrolase | 7,8-dihydroneopterin 3-triphosphate(4-) + H2O -> 2,5-Diamino-6-(5-triphosphoryl-3,4-trihydroxy-2-oxopentyl)- amino-4-oxopyrimidine | cytosol | 3.5.4.16 | BD27_RS16325 or (BD27_RS24450 or WP_001065705.1) | -

Subsystem: Folate metabolism